# Purine Nucleotides De Novo Biosynthesis (SMP0420233)

Organism: Bartonella quintana str. Toulouse
Category: Metabolite Pathway / Metabolic
Propagated by homology from SMP0000927

## Summary
The biosynthesis of purine nucleotides is a complex process that begins with a phosphoribosyl pyrophosphate. This compound interacts with water and L-glutamine through a amidophosphoribosyl transferase resulting in a pyrophosphate, L-glutamic acid and a 5-phosphoribosylamine. The latter compound proceeds to interact with a glycine through an ATP driven phosphoribosylamine-glycine ligase resulting in the addition of glycine to the compound. This reaction releases an ADP, a phosphate, a hydrogen ion and a N1-(5-phospho-β-D-ribosyl)glycinamide. The latter compound interacts with formic acid, through an ATP driven phosphoribosylglycinamide formyltransferase 2 resulting in a phosphate, an ADP, a hydrogen ion and a 5-phosphoribosyl-N-formylglycinamide. The latter compound interacts with L-glutamine, and water through an ATP-driven phosphoribosylformylglycinamide synthetase resulting in a release of a phosphate, an ADP, a hydrogen ion, a L-glutamic acid and a 2-(formamido)-N1-(5-phospho-D-ribosyl)acetamidine. The latter compound interacts with an ATP driven phosphoribosylformylglycinamide cyclo-ligase resulting in a release of ADP, a phosphate, a hydrogen ion and a 5-aminoimidazole ribonucleotide. The latter compound interacts with a hydrogen carbonate through an ATP driven N5-carboxyaminoimidazole ribonucleotide synthetase resulting in a release of a phosphate, an ADP, a hydrogen ion and a N5-carboxyaminoimidazole ribonucleotide.The latter compound then interacts with a N5-carboxyaminoimidazole ribonucleotide mutase resulting in a 5-amino-1-(5-phospho-D-ribosyl)imidazole-4-carboxylate. This compound interacts with an L-aspartic acid through an ATP driven phosphoribosylaminoimidazole-succinocarboxamide synthase resulting in a phosphate, an ADP, a hydrogen ion and a SAICAR. SAICAR interacts with an adenylosuccinate lyase resulting in a fumaric acid and an AICAR. AICAR interacts with a formyltetrahydrofolate through a AICAR transformylase / IMP cyclohydrolase resulting in a release of a tetrahydropterol mono-l-glutamate and a FAICAR. The latter compound, FAICAR, interacts in a reversible reaction through a AICAR transformylase / IMP cyclohydrolase resulting in a release of water and Inosinic acid. Inosinic acid can be metabolized to produce dGTP and dATP three different methods each. dGTP: Inosinic acid, water and NAD are processed by IMP dehydrogenase resulting in a release of NADH, a hydrogen ion and Xanthylic acid. Xanthylic acid interacts with L-glutamine, and water through an ATP driven GMP synthetase resulting in pyrophosphate, AMP, L-glutamic acid, a hydrogen ion and Guanosine monophosphate. The latter compound is the phosphorylated by reacting with an ATP driven guanylate kinase resulting in a release of ADP and a Gaunosine diphosphate. Guanosine diphosphate can be metabolized in three different ways: 1.-Guanosine diphosphate is phosphorylated by an ATP-driven nucleoside diphosphate kinase resulting in an ADP and a Guanosine triphosphate. This compound interacts with a reduced flavodoxin protein through a ribonucleoside-triphosphate reductase resulting in a oxidized flavodoxin a water moleculer and a dGTP 2.-Guanosine diphosphate interacts with a reduced NrdH glutaredoxin-like proteins through a ribonucleoside-diphosphate reductase 2 resulting in the release of an oxidized NrdH glutaredoxin-like protein, a water molecule and a dGDP. The dGDP is then phosphorylated by interacting with an ATP-driven nucleoside diphosphate kinase resulting in an ADP and dGTP. 3.-Guanosine diphosphate interacts with a reduced thioredoxin ribonucleoside diphosphate reductase 1 resulting in a release of a water molecule, an oxidized thioredoxin and a dGDP. The dGDP is then phosphorylated by interacting with an ATP-driven nucleoside diphosphate kinase resulting in an ADP and dGTP. dATP: Inosinic acid interacts with L-aspartic acid through an GTP driven adenylosuccinate synthase results in the release of GDP, a hydrogen ion, a phosphate and N(6)-(1,2-dicarboxyethyl)AMP. The latter compound is then cleaved by a adenylosuccinate lyase resulting in a fumaric acid and an Adenosine monophosphate. This compound is then phosphorylated by an adenylate kinase resulting in the release of ATP and an adenosine diphosphate. Adenosine diphosphate can be metabolized in three different ways: 1.-Adenosine diphosphate is involved in a reversible reaction by interacting with a hydrogen ion and a phosphate through a ATP synthase / thiamin triphosphate synthase resulting in a hydrogen ion, a water molecule and an Adenosine triphosphate. The adenosine triphosphate interacts with a reduced flavodoxin through a ribonucleoside-triphosphate reductase resulting in an oxidized flavodoxin, a water molecule and a dATP 2.- Adenosine diphosphate interacts with an reduced thioredoxin through a ribonucleoside diphosphate reductase 1 resulting in a release of a water molecule, a oxidized thioredoxin and a dADP. The dADP is then phosphorylated by a nucleoside diphosphate kinase resulting in the release of ADP and a dATP 3.- Adenosine diphosphate interacts with an reduced NrdH glutaredoxin-like protein through a ribonucleoside diphosphate reductase 2 resulting in a release of a water molecule, a oxidized glutaredoxin-like protein and a dADP. The dADP is then phosphorylated by a nucleoside diphosphate kinase resulting in the release of ADP and a dATP